Nucleotide metabolism - Thermogutta terrifontis
KEGG pathway ttf01232
Organism: Thermogutta terrifontis (Prokaryotes > Bacteria > Planctomycetota > Thermogutta)
The steps and any description are KEGG's general ones. This genome's genes are matched to them by orthology.
Class: Pathway map

Guanine ribonucleotide biosynthesis, IMP => GDP,GTP (module M00050, complete in this genome):
Step 1: IMP => Xanthosine 5'-phosphate. IMP + NAD+ + H2O <=> Xanthosine 5'-phosphate + NADH + H+ (R01130, EC 1.1.1.205). Catalysed by IMP dehydrogenase: THTE_1196.
Step 2: Xanthosine 5'-phosphate => GMP. ATP + Xanthosine 5'-phosphate + Ammonia <=> AMP + Diphosphate + GMP (R01230, EC 6.3.5.2). Catalysed by GMP synthase (glutamine-hydrolysing): THTE_1984. Alternatively: ATP + Xanthosine 5'-phosphate + L-Glutamine + H2O <=> AMP + Diphosphate + GMP + L-Glutamate (R01231, EC 6.3.5.2). Catalysed by GMP synthase (glutamine-hydrolysing): THTE_1984.
Step 3: GMP <=> GDP. ATP + GMP <=> ADP + GDP (R00332, EC 2.7.4.8). Catalysed by guanylate kinase: THTE_0049.
Step 4: GDP <=> GTP. ATP + GDP <=> ADP + GTP (R00330, EC 2.7.4.6). Catalysed by nucleoside-diphosphate kinase: THTE_0664.

Pyrimidine ribonucleotide biosynthesis, UMP => UDP/UTP,CDP/CTP (module M00052, complete in this genome):
Step 1: UMP <=> UDP. ATP + UMP <=> ADP + UDP (R00158, EC 2.7.4.22). Catalysed by uridylate kinase: THTE_0129.
Step 2: UDP <=> UTP. ATP + UDP <=> ADP + UTP (R00156, EC 2.7.4.6). Catalysed by nucleoside-diphosphate kinase: THTE_0664.
Step 3: UTP => CTP. ATP + UTP + Ammonia <=> ADP + Orthophosphate + CTP (R00571, EC 6.3.4.2). Catalysed by CTP synthase: THTE_3050. Alternatively: ATP + UTP + L-Glutamine + H2O <=> ADP + Orthophosphate + CTP + L-Glutamate (R00573, EC 6.3.4.2). Catalysed by CTP synthase: THTE_3050.
Step 4: CTP <=> CDP. ATP + CDP <=> ADP + CTP (R00570, EC 2.7.4.6). Catalysed by nucleoside-diphosphate kinase: THTE_0664.

Adenine ribonucleotide biosynthesis, IMP => ADP,ATP (module M00049, complete in this genome):
Step 1: IMP => N6-(1,2-Dicarboxyethyl)-AMP. GTP + IMP + L-Aspartate <=> GDP + Orthophosphate + N6-(1,2-Dicarboxyethyl)-AMP (R01135, EC 6.3.4.4). Catalysed by adenylosuccinate synthase: THTE_1879.
Step 2: N6-(1,2-Dicarboxyethyl)-AMP => AMP. N6-(1,2-Dicarboxyethyl)-AMP <=> Fumarate + AMP (R01083, EC 4.3.2.2). Catalysed by adenylosuccinate lyase: THTE_1692.
Step 3: AMP <=> ADP. ATP + AMP <=> 2 ADP (R00127, EC 2.7.4.3). Catalysed by adenylate kinase: THTE_1407.
Step 4: ADP <=> ATP. ATP + NDP <=> ADP + Nucleoside triphosphate (R00331, EC 2.7.4.6). Catalysed by nucleoside-diphosphate kinase: THTE_0664.

Deoxyribonucleotide biosynthesis, ADP/GDP/CDP/UDP => dATP/dGTP/dCTP/dUTP (module M00053, partly present):
Step 1: ADP => dADP. dADP + Thioredoxin disulfide + H2O <=> Thioredoxin + ADP (R02017, EC 1.17.4.1). Catalysed by ribonucleoside-diphosphate reductase alpha chain: THTE_1795.
Step 2: dADP <=> dATP. ATP + dADP <=> ADP + dATP (R01137, EC 2.7.4.6). Catalysed by nucleoside-diphosphate kinase: THTE_0664.
Step 3: New starting compound: GDP => dGDP. dGDP + Thioredoxin disulfide + H2O <=> GDP + Thioredoxin (R02019, EC 1.17.4.1). Catalysed by ribonucleoside-diphosphate reductase alpha chain: THTE_1795.
Step 4: dGDP <=> dGTP. ATP + dGDP <=> ADP + dGTP (R01857, EC 2.7.4.6). Catalysed by nucleoside-diphosphate kinase: THTE_0664.
Step 5: New starting compound: CDP => dCDP. dCDP + Thioredoxin disulfide + H2O <=> Thioredoxin + CDP (R02024, EC 1.17.4.1). Catalysed by ribonucleoside-diphosphate reductase alpha chain: THTE_1795.
Step 6: dCDP <=> dCTP. ATP + dCDP <=> ADP + dCTP (R02326, EC 2.7.4.6). Catalysed by nucleoside-diphosphate kinase: THTE_0664.
Step 7: New starting compound: UDP <=> dUDP. dUDP + Thioredoxin disulfide + H2O <=> Thioredoxin + UDP (R02018, EC 1.17.4.1). Catalysed by ribonucleoside-diphosphate reductase alpha chain: THTE_1795.
Step 8: dUDP <=> dUTP. ATP + dUDP <=> ADP + dUTP (R02331, EC 2.7.4.6). Catalysed by nucleoside-diphosphate kinase: THTE_0664.

Pyrimidine deoxyribonucleotide biosynthesis, UDP => dTTP (module M00938, partly present):
Step 1: UDP <=> dUDP. Reaction R02018 (THTE_1795), as in step 7 of module M00053.
Step 2: dUDP <=> dUTP. Reaction R02331 (THTE_0664), as in step 8 of module M00053.
Step 3: dUTP => dUMP. Reaction R02100. No gene is listed for this step.
Step 4: dUMP => dTMP. 5,10-Methylenetetrahydrofolate + dUMP + NADPH + H+ <=> Tetrahydrofolate + dTMP + NADP+ (R06613, EC 2.1.1.148). Catalysed by thymidylate synthase (FAD): THTE_3498.
Step 5: dTMP => dTDP. ATP + dTMP <=> ADP + dTDP (R02094, EC 2.7.4.9). Catalysed by dTMP kinase: THTE_3926.
Step 6: dTDP <=> dTTP. ATP + dTDP <=> ADP + dTTP (R02093, EC 2.7.4.6). Catalysed by nucleoside-diphosphate kinase: THTE_0664.

Guanine ribonucleotide degradation, GMP => Urate (module M00959, partly present):
Step 1: GMP => Guanosine. GMP + H2O <=> Guanosine + Orthophosphate (R01227, EC 3.1.3.5). Catalysed by 5'/3'-nucleotidase: THTE_2537.
Step 2: Guanosine <=> Guanine. Guanosine + Orthophosphate <=> Guanine + alpha-D-Ribose 1-phosphate (R02147, EC 2.4.2.1). Catalysed by purine-nucleoside phosphorylase: THTE_3732.
Step 3: Guanine => Xanthine. Reaction R01676. No gene is listed for this step.
Step 4: Xanthine => Urate. Reaction R02103 or R02107. No gene is listed for this step.

Further reactions:
IMP => Inosine. IMP + H2O <=> Inosine + Orthophosphate (R01126, EC 3.1.3.5). Catalysed by 5'/3'-nucleotidase: THTE_2537.
AMP => Adenosine. AMP + H2O <=> Adenosine + Orthophosphate (R00183, EC 3.1.3.5). Catalysed by 5'/3'-nucleotidase: THTE_2537.
Inosine <=> Hypoxanthine. Inosine + Orthophosphate <=> Hypoxanthine + alpha-D-Ribose 1-phosphate (R01863, EC 2.4.2.1). Catalysed by purine-nucleoside phosphorylase: THTE_3732.
Adenine <=> AMP. AMP + Diphosphate <=> Adenine + 5-Phospho-alpha-D-ribose 1-diphosphate (R00190, EC 2.4.2.7). Catalysed by adenine phosphoribosyltransferase: THTE_2859.
Hypoxanthine => IMP. IMP + Diphosphate <=> Hypoxanthine + 5-Phospho-alpha-D-ribose 1-diphosphate (R01132, EC 2.4.2.8). Catalysed by hypoxanthine phosphoribosyltransferase: THTE_1289.
dGMP => Deoxyguanosine. dGMP + H2O <=> Deoxyguanosine + Orthophosphate (R01968, EC 3.1.3.5). Catalysed by 5'/3'-nucleotidase: THTE_2537.
Deoxyguanosine <=> Guanine. Deoxyguanosine + Orthophosphate <=> Guanine + 2-Deoxy-D-ribose 1-phosphate (R01969, EC 2.4.2.1). Catalysed by purine-nucleoside phosphorylase: THTE_3732.
Guanine => GMP. GMP + Diphosphate <=> Guanine + 5-Phospho-alpha-D-ribose 1-diphosphate (R01229, EC 2.4.2.8). Catalysed by hypoxanthine phosphoribosyltransferase: THTE_1289.
dGMP <=> dGDP. ATP + dGMP <=> ADP + dGDP (R02090, EC 2.7.4.8). Catalysed by guanylate kinase: THTE_0049.
UMP => Uridine. UMP + H2O <=> Uridine + Orthophosphate (R00963, EC 3.1.3.5). Catalysed by 5'/3'-nucleotidase: THTE_2537.
CMP => Cytidine. CMP + H2O <=> Cytidine + Orthophosphate (R00511, EC 3.1.3.5). Catalysed by 5'/3'-nucleotidase: THTE_2537.
CMP <=> CDP. ATP + CMP <=> ADP + CDP (R00512, EC 2.7.4.25). Catalysed by CMP/dCMP kinase: THTE_3519.
dUMP => dUDP. ATP + dUMP <=> ADP + dUDP (R02098, EC 2.7.4.9). Catalysed by dTMP kinase: THTE_3926.
dUMP => Deoxyuridine. dUMP + H2O <=> Deoxyuridine + Orthophosphate (R02102, EC 3.1.3.5). Catalysed by 5'/3'-nucleotidase: THTE_2537.
dCMP => Deoxycytidine. dCMP + H2O <=> Deoxycytidine + Orthophosphate (R01664, EC 3.1.3.5). Catalysed by 5'/3'-nucleotidase: THTE_2537.
dCMP <=> dCDP. ATP + dCMP <=> ADP + dCDP (R01665, EC 2.7.4.25). Catalysed by CMP/dCMP kinase: THTE_3519.
dCTP => dUTP. dCTP + H2O <=> dUTP + Ammonia (R02325, EC 3.5.4.13). Catalysed by dCTP deaminase: THTE_3626.
dTMP => Thymidine. dTMP + H2O <=> Thymidine + Orthophosphate (R01569, EC 3.1.3.5). Catalysed by 5'/3'-nucleotidase: THTE_2537.
dTTP => dTMP. dTTP + H2O <=> dTMP + Diphosphate (R11323, EC 3.6.1.-). Catalysed by nucleoside triphosphate pyrophosphatase: THTE_2579.
Adenosine <=> Adenine. Adenosine + Orthophosphate <=> Adenine + alpha-D-Ribose 1-phosphate (R01561, EC 2.4.2.1). Catalysed by purine-nucleoside phosphorylase: THTE_3732.
Xanthine => Xanthosine 5'-phosphate. Xanthosine 5'-phosphate + Diphosphate <=> Xanthine + 5-Phospho-alpha-D-ribose 1-diphosphate (R02142, EC 2.4.2.8). Catalysed by hypoxanthine phosphoribosyltransferase: THTE_1289.
Xanthosine 5'-phosphate => Xanthosine. Xanthosine 5'-phosphate + H2O <=> Xanthosine + Orthophosphate (R02719, EC 3.1.3.5). Catalysed by 5'/3'-nucleotidase: THTE_2537.
Xanthosine <=> Xanthine. Xanthosine + Orthophosphate <=> Xanthine + alpha-D-Ribose 1-phosphate (R02297, EC 2.4.2.1). Catalysed by purine-nucleoside phosphorylase: THTE_3732.
UTP => UMP. UTP + H2O <=> UMP + Diphosphate (R00662, EC 3.6.1.-). Catalysed by nucleoside triphosphate pyrophosphatase: THTE_2579.
CTP => CMP. CTP + H2O <=> CMP + Diphosphate (R00515, EC 3.6.1.-). Catalysed by nucleoside triphosphate pyrophosphatase: THTE_2579.
XTP => Xanthosine 5'-phosphate. XTP + H2O <=> Xanthosine 5'-phosphate + Diphosphate (R02720, EC 3.6.1.66). Catalysed by XTP/dITP diphosphohydrolase: THTE_1593.
dIDP <=> dITP. ATP + dIDP <=> ADP + dITP (R03530, EC 2.7.4.6). Catalysed by nucleoside-diphosphate kinase: THTE_0664.
dITP => 2'-Deoxyinosine 5'-phosphate. dITP + H2O <=> 2'-Deoxyinosine 5'-phosphate + Diphosphate (R03531, EC 3.6.1.66). Catalysed by XTP/dITP diphosphohydrolase: THTE_1593.
2'-Deoxyinosine 5'-phosphate => Deoxyinosine. 2'-Deoxyinosine 5'-phosphate + H2O <=> Deoxyinosine + Orthophosphate (R12958, EC 3.1.3.5). Catalysed by 5'/3'-nucleotidase: THTE_2537.
Deoxyinosine <=> Hypoxanthine. Deoxyinosine + Orthophosphate <=> Hypoxanthine + 2-Deoxy-D-ribose 1-phosphate (R02748, EC 2.4.2.1). Catalysed by purine-nucleoside phosphorylase: THTE_3732.
IDP <=> ITP. ATP + IDP <=> ADP + ITP (R00722, EC 2.7.4.6). Catalysed by nucleoside-diphosphate kinase: THTE_0664.
dAMP <=> dADP. ATP + dAMP <=> ADP + dADP (R01547, EC 2.7.4.3). Catalysed by adenylate kinase: THTE_1407.
dAMP => Deoxyadenosine. dAMP + H2O <=> Deoxyadenosine + Orthophosphate (R02088, EC 3.1.3.5). Catalysed by 5'/3'-nucleotidase: THTE_2537.
Deoxyadenosine <=> Adenine. Deoxyadenosine + Orthophosphate <=> Adenine + 2-Deoxy-D-ribose 1-phosphate (R02557, EC 2.4.2.1). Catalysed by purine-nucleoside phosphorylase: THTE_3732.

Modules complete in this genome:
Adenine ribonucleotide biosynthesis, IMP => ADP,ATP (M00049)
Guanine ribonucleotide biosynthesis, IMP => GDP,GTP (M00050)
Pyrimidine ribonucleotide biosynthesis, UMP => UDP/UTP,CDP/CTP (M00052)
